Reactions with no subsystem in Levilactobacillus brevis (part 1 of 2)
Subsystem of Lactobacillus brevis TMW 1.313 (Tjmoutinho/Lactobacillus), a genome-scale metabolic model of Levilactobacillus brevis. It holds 288 reactions and 225 genes.

reaction | equation | compartment | EC | gene rule | PMID
N-Acyl-L-aspartate amidohydrolase | H2O + N-Acyl-L-aspartate <-> L-Aspartate + Carboxylic acid | cytosol | 3.5.1.15 | 1580__SBML_DOT4SBML_DOT__peg_._706 or 1580__SBML_DOT4SBML_DOT__peg_._707 | -
aminopeptidase | H2O + gly-asp-L <-> Glycine + L-Aspartate | cytosol | 3.4.13.18 | (1580__SBML_DOT4SBML_DOT__peg_._2476 or 1580__SBML_DOT4SBML_DOT__peg_._2575) or (1580__SBML_DOT4SBML_DOT__peg_._2100 or 1580__SBML_DOT4SBML_DOT__peg_._2101) | -
Gly-Phe aminopeptidase | H2O + Gly-Phe <-> Glycine + L-Phenylalanine | cytosol | 3.4.11.2 | (1580__SBML_DOT4SBML_DOT__peg_._2476 or 1580__SBML_DOT4SBML_DOT__peg_._2575) or (1580__SBML_DOT4SBML_DOT__peg_._2100 or 1580__SBML_DOT4SBML_DOT__peg_._2101) | -
aminopeptidase | H2O + L-alanylglycine <-> Glycine + L-Alanine | cytosol | 3.4.13.18 | (1580__SBML_DOT4SBML_DOT__peg_._2476 or 1580__SBML_DOT4SBML_DOT__peg_._2575) or (1580__SBML_DOT4SBML_DOT__peg_._2100 or 1580__SBML_DOT4SBML_DOT__peg_._2101) | -
Gly-Try aminopeptidase | H2O + Gly-Tyr <-> Glycine + L-Tyrosine | cytosol | 3.4.11.2 | (1580__SBML_DOT4SBML_DOT__peg_._2476 or 1580__SBML_DOT4SBML_DOT__peg_._2575) or (1580__SBML_DOT4SBML_DOT__peg_._2100 or 1580__SBML_DOT4SBML_DOT__peg_._2101) | -
aminopeptidase | H2O + Gly-Gln <-> Glycine + L-Glutamine | cytosol | 3.4.13.18 | (1580__SBML_DOT4SBML_DOT__peg_._2476 or 1580__SBML_DOT4SBML_DOT__peg_._2575) or (1580__SBML_DOT4SBML_DOT__peg_._2100 or 1580__SBML_DOT4SBML_DOT__peg_._2101) | -
Gly-Cys aminopeptidase | H2O + Gly-Cys <-> Glycine + L-Cysteine | cytosol | 3.4.11.2 | (1580__SBML_DOT4SBML_DOT__peg_._2476 or 1580__SBML_DOT4SBML_DOT__peg_._2575) or (1580__SBML_DOT4SBML_DOT__peg_._2100 or 1580__SBML_DOT4SBML_DOT__peg_._2101) | -
methionyl aminopeptidase | H2O + gly-glu-L <-> L-Glutamate + Glycine | cytosol | - | (1580__SBML_DOT4SBML_DOT__peg_._2476 or 1580__SBML_DOT4SBML_DOT__peg_._2575) or (1580__SBML_DOT4SBML_DOT__peg_._2100 or 1580__SBML_DOT4SBML_DOT__peg_._2101) | -
10-Formyltetrahydrofolate:L-glutamate ligase (ADP-forming) | ATP + L-Glutamate + 10-Formyltetrahydrofolate -> ADP + Phosphate + H+ + 10-Formyl-THF-L-glutamate | cytosol | 6.3.2.12, 6.3.2.17 | 1580__SBML_DOT4SBML_DOT__peg_._1393 and 1580__SBML_DOT4SBML_DOT__peg_._1393 | -
methionyl aminopeptidase | H2O + ala-L-glu-L <-> L-Glutamate + L-Alanine | cytosol | - | (1580__SBML_DOT4SBML_DOT__peg_._2476 or 1580__SBML_DOT4SBML_DOT__peg_._2575) or (1580__SBML_DOT4SBML_DOT__peg_._2100 or 1580__SBML_DOT4SBML_DOT__peg_._2101) | -
4-Hydroxy-L-glutamate:2-oxoglutarate aminotransferase | 2-Oxoglutarate + 4-Hydroxy-L-glutamate <-> L-Glutamate + 4-Hydroxy-2-oxoglutarate | cytosol | 2.6.1.23 | 1580__SBML_DOT4SBML_DOT__peg_._1962 or 1580__SBML_DOT4SBML_DOT__peg_._1963 or 1580__SBML_DOT4SBML_DOT__peg_._2598 | -
ATP:L-glutamate 1-phosphotransferase | ATP + L-Glutamate + H+ <-> ADP + L-Glutamyl 1-phosphate | cytosol | 2.7.2.13 | 1580__SBML_DOT4SBML_DOT__peg_._1220 | -
GramPositiveBiomass auto biomass | 41.2914 ATP + 0.00793966 NAD + 0.00793966 NADP + 0.00793966 CoA + 0.00793966 FAD + 0.00793966 Pyridoxal phosphate + 0.00793966 S-Adenosyl-L-methionine + 0.261005 L-Glutamate + 0.00793966 Heme + 0.00793966 Mn2+ + 0.409331 Glycine + 0.00793966 Zn2+ + 0.267561 L-Alanine + 0.0424026 GTP + 0.323695 L-Lysine + 0.148326 L-Aspartate + 0.00793966 GSH + 0.00793966 Sulfate + 0.193398 L-Arginine + 0.0261242 CTP + 0.261005 L-Glutamine + 0.216753 L-Serine + 0.00793966 TPP + 0.00793966 Cu2+ + 0.113498 L-Methionine + 0.0282247 UTP + 0.00793966 Ca2+ + 0.0544956 L-Tryptophan + 0.176189 L-Phenylalanine + 41.257 H+ + 0.11104 L-Tyrosine + 0.056954 L-Cysteine + 0.00793966 Tetrahydrofolate + 0.00793966 Cl- + 0.34746 L-Leucine + 0.0151791 dATP + 0.00793966 Putrescine + 0.0819482 L-Histidine + 0.161028 L-Proline + 0.148326 L-Asparagine + 0.00793966 Co2+ + 0.307716 L-Valine + 0.186842 L-Threonine + 0.00793966 Calomide + 0.00793966 10-Formyltetrahydrofolate + 0.00793966 K+ + 0.00793966 Riboflavin + 0.0116961 dGTP + 0.00793966 Mg + 0.00793966 Spermidine + 0.270429 L-Isoleucine + 0.00793966 5-Methyltetrahydrofolate + 0.0116961 dCTP + 0.0151791 TTP + 0.00793966 Siroheme + 0.00180606 Bactoprenyl diphosphate + 0.00793966 Fe2+ + 0.00793966 fe3 + 0.00180606 tcam + 0.00793966 ACP + 0.00793966 2-Demethylmenaquinone 8 + 0.00793966 Menaquinone 8 + 0.00858713 phosphatidylethanolamine dioctadecanoyl + 0.00858713 Phosphatidylglycerol dioctadecanoyl + 0.00793966 Ubiquinone-8 + 0.00180606 Peptidoglycan polymer (n subunits) + 0.00180606 glycerol teichoic acid (n=45), linked, unsubstituted + 0.00180606 glycerol teichoic acid (n=45), linked, D-ala substituted + 0.00180606 glycerol teichoic acid (n=45), linked, glucose substituted + 0.00858713 Diisoheptadecanoylphosphatidylethanolamine + 0.00858713 Dianteisoheptadecanoylphosphatidylethanolamine + 0.00858713 Diisoheptadecanoylphosphatidylglycerol + 0.00858713 Dianteisoheptadecanoylphosphatidylglycerol + 0.00180606 Stearoyllipoteichoic acid (n=24), linked, unsubstituted + 0.00180606 Isoheptadecanoyllipoteichoic acid (n=24), linked, unsubstituted + 0.00180606 Anteisoheptadecanoyllipoteichoic acid (n=24), linked, unsubstituted + 0.00180606 Stearoyllipoteichoic acid (n=24), linked, glucose substituted + 0.00180606 Isoheptadecanoyllipoteichoic acid (n=24), linked, glucose substituted + 0.00180606 Anteisoheptadecanoyllipoteichoic acid (n=24), linked, glucose substituted + 0.00180606 Stearoyllipoteichoic acid (n=24), linked, N-acetyl-D-glucosamine + 0.00180606 Isoheptadecanoyllipoteichoic acid (n=24), linked, N-acetyl-D-glucosamine + 0.00180606 Anteisoheptadecanoyllipoteichoic acid (n=24), linked, N-acetyl-D-glucosamine + 0.00180606 Stearoyllipoteichoic acid (n=24), linked, D-alanine substituted + 0.00180606 Isoheptadecanoyllipoteichoic acid (n=24), linked, D-alanine substituted + 0.00180606 Anteisoheptadecanoyllipoteichoic acid (n=24), linked, D-alanine substituted + 0.00858713 Stearoylcardiolipin (B. subtilis) + 0.00858713 Isoheptadecanoylcardiolipin (B. subtilis) + 0.00858713 Anteisoheptadecanoylcardiolipin (B. subtilis) + Protein biosynthesis + DNA replication + RNA transcription -> 45.354 H2O + 41.257 ADP + 41.2491 Phosphate + 0.184897 PPi + 0.00793966 Dimethylbenzimidazole + 0.00793966 Cobinamide + Biomass + 0.00793966 apo-ACP + 0.00722423 Peptidoglycan polymer (n-1 subunits) | cytosol | - | - | -
Teichoic acid (glucose substituted) export | Prenol-45n teichoic acid-glucose substituted + Peptidoglycan polymer (n-1 subunits) <-> H+ + Undecaprenylphosphate + glycerol teichoic acid (n=45), linked, glucose substituted | cytosol | 3.6.3.40 | 1580__SBML_DOT4SBML_DOT__peg_._1256 | -
Teichoic acid (unsubstituted) export | Prenol-45n teichoic acid + Peptidoglycan polymer (n-1 subunits) <-> H+ + Undecaprenylphosphate + glycerol teichoic acid (n=45), linked, unsubstituted | cytosol | 3.6.3.40 | 1580__SBML_DOT4SBML_DOT__peg_._1256 | -
Teichoic acid (D-alanine substituted) export | Prenol-45n teichoic acid-alanine substituted + Peptidoglycan polymer (n-1 subunits) <-> H+ + Undecaprenylphosphate + glycerol teichoic acid (n=45), linked, D-ala substituted | cytosol | 3.6.3.40 | 1580__SBML_DOT4SBML_DOT__peg_._1256 | -
Peptidoglycan subunit synthesis | Undecaprenyl-diphospho-N-acetylmuramoyl--N-acetylglucosamine-L-ala-D-glu-meso-2-6-diaminopimeloyl-D-ala-D-ala + Peptidoglycan polymer (n-1 subunits) <-> Bactoprenyl diphosphate + Peptidoglycan polymer (n subunits) | cytosol | - | 1580__SBML_DOT4SBML_DOT__peg_._1581 or 1580__SBML_DOT4SBML_DOT__peg_._1959 | -
methionyl aminopeptidase | H2O + ala-L-Thr-L <-> L-Alanine + L-Threonine | cytosol | - | (1580__SBML_DOT4SBML_DOT__peg_._2476 or 1580__SBML_DOT4SBML_DOT__peg_._2575) or (1580__SBML_DOT4SBML_DOT__peg_._2100 or 1580__SBML_DOT4SBML_DOT__peg_._2101) | -
aminopeptidase | H2O + Ala-Gln <-> L-Alanine + L-Glutamine | cytosol | 3.4.13.18 | (1580__SBML_DOT4SBML_DOT__peg_._2476 or 1580__SBML_DOT4SBML_DOT__peg_._2575) or (1580__SBML_DOT4SBML_DOT__peg_._2100 or 1580__SBML_DOT4SBML_DOT__peg_._2101) | -
aminopeptidase | H2O + ala-L-asp-L <-> L-Alanine + L-Aspartate | cytosol | 3.4.13.18 | (1580__SBML_DOT4SBML_DOT__peg_._2476 or 1580__SBML_DOT4SBML_DOT__peg_._2575) or (1580__SBML_DOT4SBML_DOT__peg_._2100 or 1580__SBML_DOT4SBML_DOT__peg_._2101) | -
aminopeptidase | H2O + Ala-His <-> L-Alanine + L-Histidine | cytosol | 3.4.13.18 | (1580__SBML_DOT4SBML_DOT__peg_._2476 or 1580__SBML_DOT4SBML_DOT__peg_._2575) or (1580__SBML_DOT4SBML_DOT__peg_._2100 or 1580__SBML_DOT4SBML_DOT__peg_._2101) | -
methionyl aminopeptidase | H2O + H+ + met-L-ala-L <-> L-Alanine + L-Methionine | cytosol | - | (1580__SBML_DOT4SBML_DOT__peg_._2476 or 1580__SBML_DOT4SBML_DOT__peg_._2575) or (1580__SBML_DOT4SBML_DOT__peg_._2100 or 1580__SBML_DOT4SBML_DOT__peg_._2101) | -
aminopeptidase | H2O + Gly-Met <-> Glycine + L-Methionine | cytosol | 3.4.13.18 | (1580__SBML_DOT4SBML_DOT__peg_._2476 or 1580__SBML_DOT4SBML_DOT__peg_._2575) or (1580__SBML_DOT4SBML_DOT__peg_._2100 or 1580__SBML_DOT4SBML_DOT__peg_._2101) | -
Gly-Leu aminopeptidase | H2O + Gly-Leu <-> Glycine + L-Leucine | cytosol | 3.4.11.2 | (1580__SBML_DOT4SBML_DOT__peg_._2476 or 1580__SBML_DOT4SBML_DOT__peg_._2575) or (1580__SBML_DOT4SBML_DOT__peg_._2100 or 1580__SBML_DOT4SBML_DOT__peg_._2101) | -
Glycodeoxycholate amidohydrolase | H2O + Glycodeoxycholate <-> Glycine + Deoxycholate | cytosol | 3.5.1.24 | 1580__SBML_DOT4SBML_DOT__peg_._1557 or 1580__SBML_DOT4SBML_DOT__peg_._1795 or 1580__SBML_DOT4SBML_DOT__peg_._1796 or 1580__SBML_DOT4SBML_DOT__peg_._2243 or 1580__SBML_DOT4SBML_DOT__peg_._867 | -
methionyl aminopeptidase | H2O + gly-asn-L <-> Glycine + L-Asparagine | cytosol | - | (1580__SBML_DOT4SBML_DOT__peg_._2476 or 1580__SBML_DOT4SBML_DOT__peg_._2575) or (1580__SBML_DOT4SBML_DOT__peg_._2100 or 1580__SBML_DOT4SBML_DOT__peg_._2101) | -
Taurodeoxycholate amidohydrolase | H2O + Taurodeoxycholate <-> Taurine + Deoxycholate | cytosol | 3.5.1.24 | 1580__SBML_DOT4SBML_DOT__peg_._1557 or 1580__SBML_DOT4SBML_DOT__peg_._1795 or 1580__SBML_DOT4SBML_DOT__peg_._1796 or 1580__SBML_DOT4SBML_DOT__peg_._2243 or 1580__SBML_DOT4SBML_DOT__peg_._867 | -
thiazole phosphate synthesis | ATP + L-Tyrosine + L-Cysteine + 1-deoxy-D-xylulose5-phosphate -> H2O + CO2 + PPi + AMP + L-Alanine + 2 H+ + 4-Methyl-5--2-phosphoethyl-thiazole + 4-Hydroxy-benzylalcohol | cytosol | - | 1580__SBML_DOT4SBML_DOT__peg_._1636 or 1580__SBML_DOT4SBML_DOT__peg_._1637 | -
O-Acylcarnitine acylhydrolase | H2O + O-Acylcarnitine <-> Carboxylic acid + H+ + Carnitine | cytosol | 3.1.1.28 | 1580__SBML_DOT4SBML_DOT__peg_._2422 or 1580__SBML_DOT4SBML_DOT__peg_._2423 | -
Acyl-CoA hydrolase | H2O + Acyl-CoA <-> CoA + Carboxylic acid + 2 H+ | cytosol | 3.1.2.18, 3.1.2.19, 3.1.2.20 | 1580__SBML_DOT4SBML_DOT__peg_._356 | -
rxn07056 | H2O + Amide <-> NH3 + Carboxylic acid | cytosol | 3.5.1.1, 3.5.1.12, 3.5.1.19 | 1580__SBML_DOT4SBML_DOT__peg_._2334 or 1580__SBML_DOT4SBML_DOT__peg_._2519 | -
isohexadecanoyl-lipoteichoic acid synthesis (n=24), linked, unsubstituted | 24 CDPglycerol + Diglucosyl-1,2 diisohexadecanoylglycerol <-> 24 CMP + 24 H+ + Isohexadecanoyllipoteichoic acid (n=24), linked, unsubstituted | cytosol | 2.7.8.12 | 1580__SBML_DOT4SBML_DOT__peg_._1809 or 1580__SBML_DOT4SBML_DOT__peg_._885 | -
isohexadecanoyl-lipoteichoic acid synthesis (n=24), unlinked, D-alanine substituted | 24 ATP + 24 D-Alanine + Isohexadecanoyllipoteichoic acid (n=24), linked, unsubstituted -> 24 PPi + 24 AMP + 48 H+ + Isohexadecanoyllipoteichoic acid (n=24), linked, D-alanine substituted | cytosol | - | 1580__SBML_DOT4SBML_DOT__peg_._1773 | -
isohexadecanoyl-lipoteichoic acid synthesis (n=24), linked, glucose substituted | 24 UDP-glucose + Isohexadecanoyllipoteichoic acid (n=24), linked, unsubstituted <-> 24 UDP + Isohexadecanoyllipoteichoic acid (n=24), linked, glucose substituted | cytosol | 2.4.1.52 | 1580__SBML_DOT4SBML_DOT__peg_._1602 or 1580__SBML_DOT4SBML_DOT__peg_._1604 or 1580__SBML_DOT4SBML_DOT__peg_._1605 or 1580__SBML_DOT4SBML_DOT__peg_._1606 or 1580__SBML_DOT4SBML_DOT__peg_._1607 or 1580__SBML_DOT4SBML_DOT__peg_._1608 | -
(S,S)-Butane-2,3-diol:NAD+ oxidoreductase | NAD + (S,S)-2,3-Butanediol <-> NADH + H+ + (S)-Acetoin | cytosol | - | 1580__SBML_DOT4SBML_DOT__peg_._2335 | -
[Acyl-carrier-protein] acetyltransferase | CoA + Myristoyl-ACP <-> Myristoyl-CoA + ACP | cytosol | - | 1580__SBML_DOT4SBML_DOT__peg_._2041 | -
stearyl-ACP:[acyl-carrier-protein] transferase | CoA + H+ + Octodecanoyl-ACP <-> strcoa + ACP | cytosol | 2.3.1.3 | 1580__SBML_DOT4SBML_DOT__peg_._2041 | -
13-methyl-tetra-decanoyl-ACP:[acyl-carrier-protein] transferase | CoA + 2 H+ + 13-methyl-tetra-decanoyl-ACP <-> fa3coa + ACP | cytosol | 2.3.1.0 | 1580__SBML_DOT4SBML_DOT__peg_._2041 | -
2-methylbutanoyl-CoA:[acyl-carrier-protein] transferase | 2-Methylbutyryl-CoA + ACP <-> CoA + H+ + 2-methylbutyryl-ACP | cytosol | 2.3.1.0 | 1580__SBML_DOT4SBML_DOT__peg_._2041 | -
4-methyl-3-oxo-hexanoyl-ACP:malonyl-[acyl-carrier-protein] C-acyltransferase (decarboxylating) | Malonyl-acyl-carrierprotein- + 2-methylbutyryl-ACP -> CO2 + ACP + 4-methyl-3-oxo-hexanoyl-ACP | cytosol | 2.3.1.0 | (1580__SBML_DOT4SBML_DOT__peg_._2037 or 1580__SBML_DOT4SBML_DOT__peg_._2038 or 1580__SBML_DOT4SBML_DOT__peg_._2039) and 1580__SBML_DOT4SBML_DOT__peg_._2043 | -
2-methylpropionyl-CoA:[acyl-carrier-protein] transferase | Isobutyryl-CoA + ACP <-> CoA + H+ + isobutyryl-ACP | cytosol | 2.3.1.0 | 1580__SBML_DOT4SBML_DOT__peg_._2041 | -
2-methylpropionyl-ACP:malonyl-[acyl-carrier-protein] C-acyltransferase (decarboxylating) | Malonyl-acyl-carrierprotein- + isobutyryl-ACP -> CO2 + ACP + 4-methyl-3-oxo-pentanoyl-ACP | cytosol | 2.3.1.0 | (1580__SBML_DOT4SBML_DOT__peg_._2037 or 1580__SBML_DOT4SBML_DOT__peg_._2038 or 1580__SBML_DOT4SBML_DOT__peg_._2039) and 1580__SBML_DOT4SBML_DOT__peg_._2043 | -
14-methyl-hexa-decanoyl-ACP:[acyl-carrier-protein] transferase | CoA + 2 H+ + 14-methyl-hexa-decanoyl-ACP <-> fa12coa + ACP | cytosol | 2.3.1.0 | 1580__SBML_DOT4SBML_DOT__peg_._2041 | -
anteisoheptadecanoyl-1-acylglycerol-3-phosphate O-acyltransferase | fa12coa + 1-anteisoheptadecanoyl-sn-glycerol 3-phosphate -> CoA + H+ + 1,2-dianteisoheptadecanoyl-sn-glycerol 3-phosphate | cytosol | 2.3.1.51 | - | -
anteisoheptadecanoyl-Diacylglycerol kinase | ATP + 1,2-Dianteisoheptadecanoyl-sn-glycerol <-> ADP + 1,2-dianteisoheptadecanoyl-sn-glycerol 3-phosphate | cytosol | 2.7.1.107 | 1580__SBML_DOT4SBML_DOT__peg_._1815 | -
anteisoheptadecanoyl-phosphatidate cytidylyltransferase | CTP + 1,2-dianteisoheptadecanoyl-sn-glycerol 3-phosphate <-> PPi + H+ + CDP-1,2-dianteisoheptadecanoylglycerol | cytosol | 2.7.7.41 | 1580__SBML_DOT4SBML_DOT__peg_._1753 | -
anteisoheptadecanoyl-CDPdiacylglycerol:sn-glycerol-3-phosphate 3-phosphatidyltransferase | Glycerol-3-phosphate + CDP-1,2-dianteisoheptadecanoylglycerol <-> CMP + Dianteisoheptadecanoylphosphatidylglycerophosphate | cytosol | 2.7.8.5 | 1580__SBML_DOT4SBML_DOT__peg_._1451 | -
anteisoheptadecanoyl-Phosphatidylglycerophosphate phosphohydrolase | H2O + Dianteisoheptadecanoylphosphatidylglycerophosphate -> Phosphate + H+ + Dianteisoheptadecanoylphosphatidylglycerol | cytosol | 3.1.3.27 | - | -
anteisoheptadecanoyl-cardiolipin synthase | 2 Dianteisoheptadecanoylphosphatidylglycerol -> Glycerol + Anteisoheptadecanoylcardiolipin (B. subtilis) | cytosol | - | - | -
Glycerophosphodiester phosphodiesterase (Glycerophosphoglycerol) | H2O + Glycerophosphoglycerol <-> H+ + Glycerol-3-phosphate + Glycerol | cytosol | 3.1.4.46 | 1580__SBML_DOT4SBML_DOT__peg_._1372 or 1580__SBML_DOT4SBML_DOT__peg_._2119 or 1580__SBML_DOT4SBML_DOT__peg_._551 or 1580__SBML_DOT4SBML_DOT__peg_._552 | -
isopentadecanoyl-CDPdiacylglycerol:sn-glycerol-3-phosphate 3-phosphatidyltransferase | Glycerol-3-phosphate + CDP-1,2-diisopentadecanoylglycerol <-> CMP + Diisopentadecanoylphosphatidylglycerophosphate | cytosol | 2.7.8.5 | 1580__SBML_DOT4SBML_DOT__peg_._1451 | -
anteisopentadecanoyl-CDPdiacylglycerol:sn-glycerol-3-phosphate 3-phosphatidyltransferase | Glycerol-3-phosphate + CDP-1,2-dianteisopentadecanoylglycerol <-> CMP + Dianteisopentadecanoylphosphatidylglycerophosphate | cytosol | 2.7.8.5 | 1580__SBML_DOT4SBML_DOT__peg_._1451 | -
Phosphatidylglycerol synthase (n-C16:0) | Glycerol-3-phosphate + CDP-1,2-dihexadecanoylglycerol <-> CMP + Phosphatidylglycerophosphate dihexadecanoyl | cytosol | 2.7.8.5 | 1580__SBML_DOT4SBML_DOT__peg_._1451 | -
Phosphatidylglycerol synthase (n-C18:1) | Glycerol-3-phosphate + CDP-1,2-dioctadec-11-enoylglycerol <-> CMP + Phosphatidylglycerophosphate dioctadec-11-enoyl | cytosol | 2.7.8.5 | 1580__SBML_DOT4SBML_DOT__peg_._1451 | -
isohexadecanoyl-CDPdiacylglycerol:sn-glycerol-3-phosphate 3-phosphatidyltransferase | Glycerol-3-phosphate + CDP-1,2-diisohexadecanoylglycerol <-> CMP + Diisohexadecanoylphosphatidylglycerophosphate | cytosol | 2.7.8.5 | 1580__SBML_DOT4SBML_DOT__peg_._1451 | -
Phosphatidylglycerol synthase (n-C18:0) | Glycerol-3-phosphate + CDP-1,2-dioctadecanoylglycerol <-> CMP + Phosphatidylglycerophosphate dioctadecanoyl | cytosol | 2.7.8.5 | 1580__SBML_DOT4SBML_DOT__peg_._1451 | -
Phosphatidylglycerol synthase (n-C14:1) | Glycerol-3-phosphate + CDP-1,2-ditetradec-7-enoylglycerol <-> CMP + Phosphatidylglycerophosphate ditetradec-7-enoyl | cytosol | 2.7.8.5 | 1580__SBML_DOT4SBML_DOT__peg_._1451 | -
Phosphatidylglycerol synthase (n-C14:0) | Glycerol-3-phosphate + CDP-1,2-ditetradecanoylglycerol <-> CMP + Phosphatidylglycerophosphate ditetradecanoyl | cytosol | 2.7.8.5 | 1580__SBML_DOT4SBML_DOT__peg_._1451 | -
isoheptadecanoyl-CDPdiacylglycerol:sn-glycerol-3-phosphate 3-phosphatidyltransferase | Glycerol-3-phosphate + CDP-1,2-diisoheptadecanoylglycerol <-> CMP + Diisoheptadecanoylphosphatidylglycerophosphate | cytosol | 2.7.8.5 | 1580__SBML_DOT4SBML_DOT__peg_._1451 | -
isoheptadecanoyl-Phosphatidylglycerophosphate phosphohydrolase | H2O + Diisoheptadecanoylphosphatidylglycerophosphate -> Phosphate + H+ + Diisoheptadecanoylphosphatidylglycerol | cytosol | 3.1.3.27 | - | -
isoheptadecanoyl-cardiolipin synthase | 2 Diisoheptadecanoylphosphatidylglycerol -> Glycerol + Isoheptadecanoylcardiolipin (B. subtilis) | cytosol | - | - | -
isotetradecanoyl-CDPdiacylglycerol:sn-glycerol-3-phosphate 3-phosphatidyltransferase | Glycerol-3-phosphate + CDP-1,2-diisotetradecanoylglycerol <-> CMP + Diisotetradecanoylphosphatidylglycerophosphate | cytosol | 2.7.8.5 | 1580__SBML_DOT4SBML_DOT__peg_._1451 | -
Phosphatidylglycerol synthase (n-C12:0) | Glycerol-3-phosphate + CDP-1,2-didodecanoylglycerol <-> CMP + Phosphatidylglycerophosphate didodecanoyl | cytosol | 2.7.8.5 | 1580__SBML_DOT4SBML_DOT__peg_._1451 | -
Phosphatidylglycerol synthase (n-C16:1) | Glycerol-3-phosphate + CDP-1,2-dihexadec-9-enoylglycerol <-> CMP + Phosphatidylglycerophosphate dihexadec-9-enoyl | cytosol | 2.7.8.5 | 1580__SBML_DOT4SBML_DOT__peg_._1451 | -
isoheptadecanoyl-glycerol-3-phosphate O-acyltransferase | Glycerol-3-phosphate + fa11coa -> CoA + 1-isoheptadecanoyl-sn-glycerol 3-phosphate | cytosol | 2.3.1.15 | - | -
isoheptadecanoyl-1-acylglycerol-3-phosphate O-acyltransferase | fa11coa + 1-isoheptadecanoyl-sn-glycerol 3-phosphate -> CoA + H+ + 1,2-diisoheptadecanoyl-sn-glycerol 3-phosphate | cytosol | 2.3.1.51 | - | -
isoheptadecanoyl-Diacylglycerol kinase | ATP + 1,2-Diisoheptadecanoyl-sn-glycerol <-> ADP + 1,2-diisoheptadecanoyl-sn-glycerol 3-phosphate | cytosol | 2.7.1.107 | 1580__SBML_DOT4SBML_DOT__peg_._1815 | -
isoheptadecanoyl-phosphatidate cytidylyltransferase | CTP + 1,2-diisoheptadecanoyl-sn-glycerol 3-phosphate <-> PPi + H+ + CDP-1,2-diisoheptadecanoylglycerol | cytosol | 2.7.7.41 | 1580__SBML_DOT4SBML_DOT__peg_._1753 | -
isoheptadecanoyl-CDPdiacylglycerol-serine O-phosphatidyltransferase | L-Serine + CDP-1,2-diisoheptadecanoylglycerol -> CMP + 2 H+ + Diisoheptadecanoylphosphatidylserine | cytosol | 2.7.8.8 | - | -
isoheptadecanoyl-phosphatidylserine decarboxylase | 2 H+ + Diisoheptadecanoylphosphatidylserine -> CO2 + Diisoheptadecanoylphosphatidylethanolamine | cytosol | 4.1.1.65 | - | -
Lysophospholipase L2 (2-acylglycerophosphotidate, n-C18:0) | 2 H+ + Glycerol-3-phosphate + ocdca -> H2O + 2-octadecanoyl-sn-glycerol 3-phosphate | cytosol | 3.1.1.5 | - | -
Phospholipase A1 (phosphatidate, n-C18:0) (periplasm) | H+ + ocdca + 2-octadecanoyl-sn-glycerol 3-phosphate -> H2O + 1,2-dioctadecanoyl-sn-glycerol 3-phosphate | cytosol | 3.1.1.32 | - | -
CDP-diacylglycerol synthetase (n-C18:0) | CTP + 1,2-dioctadecanoyl-sn-glycerol 3-phosphate <-> PPi + H+ + CDP-1,2-dioctadecanoylglycerol | cytosol | 2.7.7.41 | 1580__SBML_DOT4SBML_DOT__peg_._1753 | -
diacylglycerol kinase (n-C18:0) | ATP + 1,2-Diacyl-sn-glycerol dioctadecanoyl <-> ADP + 1,2-dioctadecanoyl-sn-glycerol 3-phosphate | cytosol | 2.7.1.107 | 1580__SBML_DOT4SBML_DOT__peg_._1815 | -
anteisoheptadecanoyl-glycerol-3-phosphate O-acyltransferase | Glycerol-3-phosphate + fa12coa -> CoA + 1-anteisoheptadecanoyl-sn-glycerol 3-phosphate | cytosol | 2.3.1.15 | - | -
anteisoheptadecanoyl-CDPdiacylglycerol-serine O-phosphatidyltransferase | L-Serine + CDP-1,2-dianteisoheptadecanoylglycerol -> CMP + 2 H+ + Dianteisoheptadecanoylphosphatidylserine | cytosol | 2.7.8.8 | - | -
anteisoheptadecanoyl-phosphatidylserine decarboxylase | 2 H+ + Dianteisoheptadecanoylphosphatidylserine -> CO2 + Dianteisoheptadecanoylphosphatidylethanolamine | cytosol | 4.1.1.65 | - | -
12-methyl-tetra-decanoyl-ACP:[acyl-carrier-protein] transferase | CoA + 2 H+ + 12-methyl-tetra-decanoyl-ACP <-> fa4coa + ACP | cytosol | 2.3.1.0 | 1580__SBML_DOT4SBML_DOT__peg_._2041 | -
12-methyl-tridecanoyl-ACP:[acyl-carrier-protein] transferase | CoA + 2 H+ + 12-methyl-tridecanoyl-ACP <-> fa1coa + ACP | cytosol | 2.3.1.0 | 1580__SBML_DOT4SBML_DOT__peg_._2041 | -
15-methyl-hexa-decanoyl-ACP:[acyl-carrier-protein] transferase | CoA + 2 H+ + 15-methyl-hexa-decanoyl-ACP <-> fa11coa + ACP | cytosol | 2.3.1.0 | 1580__SBML_DOT4SBML_DOT__peg_._2041 | -
14-methyl-pentadecanoyl-ACP:[acyl-carrier-protein] transferase | CoA + 2 H+ + 14-methyl-pentadecanoyl-ACP <-> fa6coa + ACP | cytosol | 2.3.1.0 | 1580__SBML_DOT4SBML_DOT__peg_._2041 | -
3-methylbutanoyl-CoA:[acyl-carrier-protein] transferase | Isovaleryl-CoA + ACP <-> CoA + H+ + isovaleryl-ACP | cytosol | 2.3.1.0 | 1580__SBML_DOT4SBML_DOT__peg_._2041 | -
3-methylbutanoyl-ACP:malonyl-[acyl-carrier-protein] C-acyltransferase (decarboxylating) | Malonyl-acyl-carrierprotein- + isovaleryl-ACP -> CO2 + ACP + 5-methyl-3-oxo-hexanoyl-ACP | cytosol | 2.3.1.0 | (1580__SBML_DOT4SBML_DOT__peg_._2037 or 1580__SBML_DOT4SBML_DOT__peg_._2038 or 1580__SBML_DOT4SBML_DOT__peg_._2039) and 1580__SBML_DOT4SBML_DOT__peg_._2043 | -
5-methyl-3-oxo-hexanoyl-ACP:NADP+ oxidoreductase | NADPH + H+ + 5-methyl-3-oxo-hexanoyl-ACP -> NADP + 5-methyl-3-hydroxy-hexanoyl-ACP | cytosol | 1.1.1.0 | - | -
5-methyl-3-hydroxy-hexanoyl-ACP hydro-lyase | 5-methyl-3-hydroxy-hexanoyl-ACP -> H2O + 5-methyl-trans-hex-2-enoyl-ACP | cytosol | 4.2.1.0 | - | -
5-methyl-trans-hex-2-enoyl-ACP:NAD+ oxidoreductase (A-specific) | NADH + H+ + 5-methyl-trans-hex-2-enoyl-ACP -> NAD + 5-methyl-hexanoyl-ACP | cytosol | 1.3.1.0 | 1580__SBML_DOT4SBML_DOT__peg_._2030 | -
5-methyl-hexanoyl-ACP:malonyl-[acyl-carrier-protein] C-acyltransferase (decarboxylating) | Malonyl-acyl-carrierprotein- + 5-methyl-hexanoyl-ACP -> CO2 + ACP + 7-methyl-3-oxo-octanoyl-ACP | cytosol | 2.3.1.0 | (1580__SBML_DOT4SBML_DOT__peg_._2037 or 1580__SBML_DOT4SBML_DOT__peg_._2038 or 1580__SBML_DOT4SBML_DOT__peg_._2039) and 1580__SBML_DOT4SBML_DOT__peg_._2043 | -
7-methyl-3-oxo-octanoyl-ACP:NADP+ oxidoreductase | NADPH + H+ + 7-methyl-3-oxo-octanoyl-ACP -> NADP + 7-methyl-3-hydroxy-octanoyl-ACP | cytosol | 1.1.1.0 | - | -
7-methyl-3-hydroxy-octanoyl-ACP hydro-lyase | 7-methyl-3-hydroxy-octanoyl-ACP -> H2O + 7-methyl-trans-oct-2-enoyl-ACP | cytosol | 4.2.1.0 | - | -
7-methyl-trans-oct-2-enoyl-ACP:NAD+ oxidoreductase (A-specific) | NADH + H+ + 7-methyl-trans-oct-2-enoyl-ACP -> NAD + 7-methyl-octanoyl-ACP | cytosol | 1.3.1.0 | 1580__SBML_DOT4SBML_DOT__peg_._2030 | -
7-methyl-octanoyl-ACP:malonyl-[acyl-carrier-protein] C-acyltransferase (decarboxylating) | Malonyl-acyl-carrierprotein- + 7-methyl-octanoyl-ACP -> CO2 + ACP + 9-methyl-3-oxo-decanoyl-ACP | cytosol | 2.3.1.0 | (1580__SBML_DOT4SBML_DOT__peg_._2037 or 1580__SBML_DOT4SBML_DOT__peg_._2038 or 1580__SBML_DOT4SBML_DOT__peg_._2039) and 1580__SBML_DOT4SBML_DOT__peg_._2043 | -
9-methyl-3-oxo-decanoyl-ACP:NADP+ oxidoreductase | NADPH + H+ + 9-methyl-3-oxo-decanoyl-ACP -> NADP + 9-methyl-3-hydroxy-decanoyl-ACP | cytosol | 1.1.1.0 | - | -
9-methyl-3-hydroxy-decanoyl-ACP hydro-lyase | 9-methyl-3-hydroxy-decanoyl-ACP -> H2O + 9-methyl-trans-dec-2-enoyl-ACP | cytosol | 4.2.1.0 | - | -
9-methyl-trans-dec-2-enoyl-ACP:NAD+ oxidoreductase (A-specific) | NADH + H+ + 9-methyl-trans-dec-2-enoyl-ACP -> NAD + 9-methyl-decanoyl-ACP | cytosol | 1.3.1.0 | 1580__SBML_DOT4SBML_DOT__peg_._2030 | -
9-methyl-decanoyl-ACP:malonyl-[acyl-carrier-protein] C-acyltransferase (decarboxylating) | Malonyl-acyl-carrierprotein- + 9-methyl-decanoyl-ACP -> CO2 + ACP + 11-methyl-3-oxo-dodecanoyl-ACP | cytosol | 2.3.1.0 | (1580__SBML_DOT4SBML_DOT__peg_._2037 or 1580__SBML_DOT4SBML_DOT__peg_._2038 or 1580__SBML_DOT4SBML_DOT__peg_._2039) and 1580__SBML_DOT4SBML_DOT__peg_._2043 | -
11-methyl-3-oxo-dodecanoyl-ACP:NADP+ oxidoreductase | NADPH + H+ + 11-methyl-3-oxo-dodecanoyl-ACP -> NADP + 11-methyl-3-hydroxy-dodecanoyl-ACP | cytosol | 1.1.1.0 | - | -
11-methyl-3-hydroxy-dodecanoyl-ACP hydro-lyase | 11-methyl-3-hydroxy-dodecanoyl-ACP -> H2O + 11-methyl-trans-dodec-2-enoyl-ACP | cytosol | 4.2.1.0 | - | -
11-methyl-trans-dodec-2-enoyl-ACP:NAD+ oxidoreductase (A-specific) | NADH + H+ + 11-methyl-trans-dodec-2-enoyl-ACP -> NAD + 11-methyl-dodecanoyl-ACP | cytosol | 1.3.1.0 | 1580__SBML_DOT4SBML_DOT__peg_._2030 | -
11-methyl-dodecanoyl-ACP:malonyl-[acyl-carrier-protein] C-acyltransferase (decarboxylating) | Malonyl-acyl-carrierprotein- + 11-methyl-dodecanoyl-ACP -> CO2 + ACP + 13-methyl-3-oxo-tetra-decanoyl-ACP | cytosol | 2.3.1.0 | (1580__SBML_DOT4SBML_DOT__peg_._2037 or 1580__SBML_DOT4SBML_DOT__peg_._2038 or 1580__SBML_DOT4SBML_DOT__peg_._2039) and 1580__SBML_DOT4SBML_DOT__peg_._2043 | -
13-methyl-3-oxo-tetra-decanoyl-ACP:NADP+ oxidoreductase | NADPH + H+ + 13-methyl-3-oxo-tetra-decanoyl-ACP -> NADP + 13-methyl-3-hydroxy-tetra-decanoyl-ACP | cytosol | 1.1.1.0 | - | -
13-methyl-3-hydroxy-tetra-decanoyl-ACP hydro-lyase | 13-methyl-3-hydroxy-tetra-decanoyl-ACP -> H2O + 13-methyl-trans-tetra-dec-2-enoyl-ACP | cytosol | 4.2.1.0 | - | -
13-methyl-trans-tetra-dec-2-enoyl-ACP:NAD+ oxidoreductase (A-specific) | NADH + H+ + 13-methyl-trans-tetra-dec-2-enoyl-ACP -> NAD + 13-methyl-tetra-decanoyl-ACP | cytosol | 1.3.1.0 | 1580__SBML_DOT4SBML_DOT__peg_._2030 | -
13-methyl-tetra-decanoyl-ACP:malonyl-[acyl-carrier-protein] C-acyltransferase (decarboxylating) | Malonyl-acyl-carrierprotein- + 13-methyl-tetra-decanoyl-ACP -> CO2 + ACP + 15-methyl-3-oxo-hexa-decanoyl-ACP | cytosol | 2.3.1.0 | (1580__SBML_DOT4SBML_DOT__peg_._2037 or 1580__SBML_DOT4SBML_DOT__peg_._2038 or 1580__SBML_DOT4SBML_DOT__peg_._2039) and 1580__SBML_DOT4SBML_DOT__peg_._2043 | -
15-methyl-3-oxo-hexa-decanoyl-ACP:NADP+ oxidoreductase | NADPH + H+ + 15-methyl-3-oxo-hexa-decanoyl-ACP -> NADP + 15-methyl-3-hydroxy-hexa-decanoyl-ACP | cytosol | 1.1.1.0 | - | -
15-methyl-3-hydroxy-hexa-decanoyl-ACP hydro-lyase | 15-methyl-3-hydroxy-hexa-decanoyl-ACP -> H2O + 15-methyl-trans-hexa-dec-2-enoyl-ACP | cytosol | 4.2.1.0 | - | -
15-methyl-trans-hexa-dec-2-enoyl-ACP:NAD+ oxidoreductase (A-specific) | NADH + H+ + 15-methyl-trans-hexa-dec-2-enoyl-ACP -> NAD + 15-methyl-hexa-decanoyl-ACP | cytosol | 1.3.1.0 | 1580__SBML_DOT4SBML_DOT__peg_._2030 | -
4-methyl-3-oxo-hexanoyl-ACP:NADP+ oxidoreductase | NADPH + H+ + 4-methyl-3-oxo-hexanoyl-ACP -> NADP + 4-methyl-3-hydroxy-hexanoyl-ACP | cytosol | 1.1.1.0 | - | -
4-methyl-3-hydroxy-hexanoyl-ACP hydro-lyase | 4-methyl-3-hydroxy-hexanoyl-ACP -> H2O + 4-methyl-trans-hex-2-enoyl-ACP | cytosol | 4.2.1.0 | - | -
4-methyl-trans-hex-2-enoyl-ACP:NAD+ oxidoreductase (A-specific) | NADH + H+ + 4-methyl-trans-hex-2-enoyl-ACP -> NAD + 4-methyl-hexanoyl-ACP | cytosol | 1.3.1.0 | 1580__SBML_DOT4SBML_DOT__peg_._2030 | -
4-methyl-hexanoyl-ACP:malonyl-[acyl-carrier-protein] C-acyltransferase (decarboxylating) | Malonyl-acyl-carrierprotein- + 4-methyl-hexanoyl-ACP -> CO2 + ACP + 6-methyl-3-oxo-octanoyl-ACP | cytosol | 2.3.1.0 | (1580__SBML_DOT4SBML_DOT__peg_._2037 or 1580__SBML_DOT4SBML_DOT__peg_._2038 or 1580__SBML_DOT4SBML_DOT__peg_._2039) and 1580__SBML_DOT4SBML_DOT__peg_._2043 | -
6-methyl-3-oxo-octanoyl-ACP:NADP+ oxidoreductase | NADPH + H+ + 6-methyl-3-oxo-octanoyl-ACP -> NADP + 6-methyl-3-hydroxy-octanoyl-ACP | cytosol | 1.1.1.0 | - | -
6-methyl-3-hydroxy-octanoyl-ACP hydro-lyase | 6-methyl-3-hydroxy-octanoyl-ACP -> H2O + 6-methyl-trans-oct-2-enoyl-ACP | cytosol | 4.2.1.0 | - | -
6-methyl-trans-oct-2-enoyl-ACP:NAD+ oxidoreductase (A-specific) | NADH + H+ + 6-methyl-trans-oct-2-enoyl-ACP -> NAD + 6-methyl-octanoyl-ACP | cytosol | 1.3.1.0 | 1580__SBML_DOT4SBML_DOT__peg_._2030 | -
6-methyl-octanoyl-ACP:malonyl-[acyl-carrier-protein] C-acyltransferase (decarboxylating) | Malonyl-acyl-carrierprotein- + 6-methyl-octanoyl-ACP -> CO2 + ACP + 8-methyl-3-oxo-decanoyl-ACP | cytosol | 2.3.1.0 | (1580__SBML_DOT4SBML_DOT__peg_._2037 or 1580__SBML_DOT4SBML_DOT__peg_._2038 or 1580__SBML_DOT4SBML_DOT__peg_._2039) and 1580__SBML_DOT4SBML_DOT__peg_._2043 | -
8-methyl-3-oxo-decanoyl-ACP:NADP+ oxidoreductase | NADPH + H+ + 8-methyl-3-oxo-decanoyl-ACP -> NADP + 8-methyl-3-hydroxy-decanoyl-ACP | cytosol | 1.1.1.0 | - | -
8-methyl-3-hydroxy-decanoyl-ACP hydro-lyase | 8-methyl-3-hydroxy-decanoyl-ACP -> H2O + 8-methyl-trans-dec-2-enoyl-ACP | cytosol | 4.2.1.0 | - | -
8-methyl-trans-dec-2-enoyl-ACP:NAD+ oxidoreductase (A-specific) | NADH + H+ + 8-methyl-trans-dec-2-enoyl-ACP -> NAD + 8-methyl-decanoyl-ACP | cytosol | 1.3.1.0 | 1580__SBML_DOT4SBML_DOT__peg_._2030 | -
8-methyl-decanoyl-ACP:malonyl-[acyl-carrier-protein] C-acyltransferase (decarboxylating) | Malonyl-acyl-carrierprotein- + 8-methyl-decanoyl-ACP -> CO2 + ACP + 10-methyl-3-oxo-dodecanoyl-ACP | cytosol | 2.3.1.0 | (1580__SBML_DOT4SBML_DOT__peg_._2037 or 1580__SBML_DOT4SBML_DOT__peg_._2038 or 1580__SBML_DOT4SBML_DOT__peg_._2039) and 1580__SBML_DOT4SBML_DOT__peg_._2043 | -
10-methyl-3-oxo-dodecanoyl-ACP:NADP+ oxidoreductase | NADPH + H+ + 10-methyl-3-oxo-dodecanoyl-ACP -> NADP + 10-methyl-3-hydroxy-dodecanoyl-ACP | cytosol | 1.1.1.0 | - | -
10-methyl-3-hydroxy-dodecanoyl-ACP hydro-lyase | 10-methyl-3-hydroxy-dodecanoyl-ACP -> H2O + 10-methyl-trans-dodec-2-enoyl-ACP | cytosol | 4.2.1.0 | - | -
10-methyl-trans-dodec-2-enoyl-ACP:NAD+ oxidoreductase (A-specific) | NADH + H+ + 10-methyl-trans-dodec-2-enoyl-ACP -> NAD + 10-methyl-dodecanoyl-ACP | cytosol | 1.3.1.0 | 1580__SBML_DOT4SBML_DOT__peg_._2030 | -
10-methyl-dodecanoyl-ACP:malonyl-[acyl-carrier-protein] C-acyltransferase (decarboxylating) | Malonyl-acyl-carrierprotein- + 10-methyl-dodecanoyl-ACP -> CO2 + ACP + 12-methyl-3-oxo-tetra-decanoyl-ACP | cytosol | 2.3.1.0 | (1580__SBML_DOT4SBML_DOT__peg_._2037 or 1580__SBML_DOT4SBML_DOT__peg_._2038 or 1580__SBML_DOT4SBML_DOT__peg_._2039) and 1580__SBML_DOT4SBML_DOT__peg_._2043 | -
12-methyl-3-oxo-tetra-decanoyl-ACP:NADP+ oxidoreductase | NADPH + H+ + 12-methyl-3-oxo-tetra-decanoyl-ACP -> NADP + 12-methyl-3-hydroxy-tetra-decanoyl-ACP | cytosol | 1.1.1.0 | - | -
12-methyl-3-hydroxy-tetra-decanoyl-ACP hydro-lyase | 12-methyl-3-hydroxy-tetra-decanoyl-ACP -> H2O + 12-methyl-trans-tetra-dec-2-enoyl-ACP | cytosol | 4.2.1.0 | - | -
12-methyl-trans-tetra-dec-2-enoyl-ACP:NAD+ oxidoreductase (A-specific) | NADH + H+ + 12-methyl-trans-tetra-dec-2-enoyl-ACP -> NAD + 12-methyl-tetra-decanoyl-ACP | cytosol | 1.3.1.0 | 1580__SBML_DOT4SBML_DOT__peg_._2030 | -
12-methyl-tetra-decanoyl-ACP:malonyl-[acyl-carrier-protein] C-acyltransferase (decarboxylating) | Malonyl-acyl-carrierprotein- + 12-methyl-tetra-decanoyl-ACP -> CO2 + ACP + 14-methyl-3-oxo-hexa-decanoyl-ACP | cytosol | 2.3.1.0 | (1580__SBML_DOT4SBML_DOT__peg_._2037 or 1580__SBML_DOT4SBML_DOT__peg_._2038 or 1580__SBML_DOT4SBML_DOT__peg_._2039) and 1580__SBML_DOT4SBML_DOT__peg_._2043 | -
14-methyl-3-oxo-hexa-decanoyl-ACP:NADP+ oxidoreductase | NADPH + H+ + 14-methyl-3-oxo-hexa-decanoyl-ACP -> NADP + 14-methyl-3-hydroxy-hexa-decanoyl-ACP | cytosol | 1.1.1.0 | - | -
14-methyl-3-hydroxy-hexa-decanoyl-ACP hydro-lyase | 14-methyl-3-hydroxy-hexa-decanoyl-ACP -> H2O + 14-methyl-trans-hexa-dec-2-enoyl-ACP | cytosol | 4.2.1.0 | - | -
14-methyl-trans-hexa-dec-2-enoyl-ACP:NAD+ oxidoreductase (A-specific) | NADH + H+ + 14-methyl-trans-hexa-dec-2-enoyl-ACP -> NAD + 14-methyl-hexa-decanoyl-ACP | cytosol | 1.3.1.0 | 1580__SBML_DOT4SBML_DOT__peg_._2030 | -
DNA replication | -> DNA replication | cytosol | - | (1580__SBML_DOT4SBML_DOT__peg_._1144 or 1580__SBML_DOT4SBML_DOT__peg_._1145) and (1580__SBML_DOT4SBML_DOT__peg_._1879 or 1580__SBML_DOT4SBML_DOT__peg_._1880) and (1580__SBML_DOT4SBML_DOT__peg_._2063 or 1580__SBML_DOT4SBML_DOT__peg_._2066) and (1580__SBML_DOT4SBML_DOT__peg_._601 or 1580__SBML_DOT4SBML_DOT__peg_._602) and 1580__SBML_DOT4SBML_DOT__peg_._1150 and 1580__SBML_DOT4SBML_DOT__peg_._1691 and 1580__SBML_DOT4SBML_DOT__peg_._1835 and 1580__SBML_DOT4SBML_DOT__peg_._1841 and 1580__SBML_DOT4SBML_DOT__peg_._1842 and 1580__SBML_DOT4SBML_DOT__peg_._1849 and 1580__SBML_DOT4SBML_DOT__peg_._1886 and 1580__SBML_DOT4SBML_DOT__peg_._1887 and 1580__SBML_DOT4SBML_DOT__peg_._2083 and 1580__SBML_DOT4SBML_DOT__peg_._369 and 1580__SBML_DOT4SBML_DOT__peg_._370 and 1580__SBML_DOT4SBML_DOT__peg_._375 and 1580__SBML_DOT4SBML_DOT__peg_._376 and 1580__SBML_DOT4SBML_DOT__peg_._379 | -
ATP:guanidinoethyyl-methyl-phosphate phosphotransferase | ATP + Guanidinoethyl methyl phosphate <-> ADP + H+ + N'-Phosphoguanidinoethyl methyl phosphate | cytosol | 2.7.3.7 | 1580__SBML_DOT4SBML_DOT__peg_._1270 | -
O-Succinylbenzoyl-CoA 1,4-dihydroxy-2-naphthoate-lyase | Succinylbenzoyl-CoA <-> CoA + 1-4-Dihydroxy-2-naphthoate | cytosol | 4.1.3.36 | 1580__SBML_DOT4SBML_DOT__peg_._489 | -
ATP:D-ribose-5-phosphate 1-phosphotransferase | ATP + H+ + ribose-5-phosphate <-> ADP + Ribose 1,5-bisphosphate | cytosol | 2.7.1.18 | 1580__SBML_DOT4SBML_DOT__peg_._1346 | -
Lactose galactohydrolase | H2O + LACT <-> D-Glucose + Galactose | cytosol | 3.2.1.108, 3.2.1.23 | 1580__SBML_DOT4SBML_DOT__peg_._296 or 1580__SBML_DOT4SBML_DOT__peg_._700 or 1580__SBML_DOT4SBML_DOT__peg_._295 or 1580__SBML_DOT4SBML_DOT__peg_._700 | -
Maltodextrin glucosidase (maltopentaose) | H2O + Maltopentaose <-> D-Glucose + Maltotetraose | cytosol | - | 1580__SBML_DOT4SBML_DOT__peg_._161 | -
D-Glucose-1-phosphate:D-glucose-1-phosphate 6-phosphotransferase | 2 H+ + 2 Glucose-1-phosphate <-> D-Glucose + D-glucose-1,6-biphosphate | cytosol | 2.7.1.41 | 1580__SBML_DOT4SBML_DOT__peg_._560 or 1580__SBML_DOT4SBML_DOT__peg_._573 or 1580__SBML_DOT4SBML_DOT__peg_._824 or 1580__SBML_DOT4SBML_DOT__peg_._965 | -
Maltodextrin glucosidase (maltohexaose) | H2O + Maltohexaose <-> D-Glucose + Maltopentaose | cytosol | - | 1580__SBML_DOT4SBML_DOT__peg_._161 | -
Maltodextrin glucosidase (maltotetraose) | H2O + Maltotetraose <-> D-Glucose + Amylotriose | cytosol | - | 1580__SBML_DOT4SBML_DOT__peg_._161 | -
D-glucose aldose-ketose-isomerase | D-Glucose <-> D-Fructose | cytosol | 5.3.1.5 | 1580__SBML_DOT4SBML_DOT__peg_._630 or 1580__SBML_DOT4SBML_DOT__peg_._1322 | -
ATP:D-fructose 6-phosphotransferase | ATP + D-Fructose <-> ADP + H+ + D-fructose-6-phosphate | cytosol | 2.7.1.1, 2.7.1.4 | 1580__SBML_DOT4SBML_DOT__peg_._140 | -
ITP:D-fructose-6-phosphate 1-phosphotransferase | ITP + D-fructose-6-phosphate <-> H+ + IDP + D-fructose-1,6-bisphosphate | cytosol | 2.7.1.11 | 1580__SBML_DOT4SBML_DOT__peg_._1576 or 1580__SBML_DOT4SBML_DOT__peg_._2226 | -
UTP:D-fructose-6-phosphate 1-phosphotransferase | UTP + D-fructose-6-phosphate <-> UDP + H+ + D-fructose-1,6-bisphosphate | cytosol | 2.7.1.11 | 1580__SBML_DOT4SBML_DOT__peg_._1576 or 1580__SBML_DOT4SBML_DOT__peg_._2226 | -
ADP:D-fructose-6-phosphate 1-phosphotransferase | ADP + D-fructose-6-phosphate <-> AMP + 2 H+ + D-fructose-1,6-bisphosphate | cytosol | 2.7.1.146 | 1580__SBML_DOT4SBML_DOT__peg_._1659 or 1580__SBML_DOT4SBML_DOT__peg_._252 | -
CTP:D-fructose-6-phosphate 1-phosphotransferase | CTP + D-fructose-6-phosphate <-> H+ + CDP + D-fructose-1,6-bisphosphate | cytosol | 2.7.1.11 | 1580__SBML_DOT4SBML_DOT__peg_._1576 or 1580__SBML_DOT4SBML_DOT__peg_._2226 | -